One subsystem of Path2Models BMID000000142743, a genome-scale metabolic model of Clostridium botulinum (strain 230613 / Type F): 13 reactions and 19 genes.
The model assigns no subsystems; reactions are grouped by the KEGG pathway of their KEGG reaction, so a group may be only a fragment of its pathway. Arrows are two-way because the pipeline did not curate directions.

reaction | equation | compartment | EC | gene rule | PMID
Acetyl-CoA:acetyl-CoA C-acetyltransferase | CoA + acetoacetyl-CoA(4-) <-> 2 acetyl-CoA(4-) | intracellular | 2.3.1.16, 2.3.1.9 | CBF_3331 | -
Acetyl-CoA:formate C-acetyltransferase | CoA + pyruvate <-> acetyl-CoA(4-) + formate | intracellular | 1.97.1.4, 2.3.1.54 | CBF_2145 or CBF_3314 or CBF_3346 or CBF_0736 or CBF_1689 or CBF_1690 or CBF_1692 or CBF_1693 | -
Butanoyl-CoA:acetate CoA-transferase | acetyl-CoA(4-) + butyrate <-> butanoyl-CoA + acetate | intracellular | 2.8.3.8 | CBF_2889 | -
butanoyl-CoA:phosphate butanoyltransferase | CoA + butanoyl phosphate(2-) <-> butanoyl-CoA + phosphate | intracellular | 2.3.1.19 | CBF_3594 | -
butanal:NAD+ oxidoreductase (CoA-acylating) | H(+) + NADH(2-) + butanoyl-CoA <-> butanal + CoA + NAD(+) | intracellular | 1.2.1.10, 1.2.1.57 | CBF_0384 | -
(S)-3-Hydroxybutanoyl-CoA:NAD+ oxidoreductase | H(+) + NADH(2-) + acetoacetyl-CoA(4-) <-> (S)-3-hydroxybutanoyl-CoA(4-) + NAD(+) | intracellular | 1.1.1.157, 1.1.1.211, 1.1.1.35 | CBF_3332 | -
(S)-3-Hydroxybutanoyl-CoA:NADP+ oxidoreductase | H(+) + acetoacetyl-CoA(4-) + NADPH <-> (S)-3-hydroxybutanoyl-CoA(4-) + NADP(+) | intracellular | 1.1.1.157, 1.1.1.35 | CBF_3332 | -
(S)-3-Hydroxybutanoyl-CoA hydro-lyase | H2O + crotonoyl-CoA(4-) <-> (S)-3-hydroxybutanoyl-CoA(4-) | intracellular | 4.2.1.-, 4.2.1.116, 4.2.1.17, 4.2.1.55 | CBF_3333 | -
Butanoate:CoA ligase (AMP-forming) | diphosphate(3-) + AMP + butanoyl-CoA <-> CoA + ATP + butyrate | intracellular | 6.2.1.2, 6.2.1.30 | CBF_2889 | -
ATP:butanoate 1-phosphotransferase | ATP + butyrate <-> butanoyl phosphate(2-) + ADP | intracellular | 2.7.2.7 | CBF_3593 or CBF_3595 | -
pyruvate:ferredoxin 2-oxidoreductase (CoA-acetylating) | H(+) + CO(2) + reduced ferredoxin + acetyl-CoA(4-) <-> CoA + oxidized ferredoxin + pyruvate | intracellular | 1.2.7.-, 1.2.7.1 | CBF_1249 or CBF_2802 or CBF_0736 or CBF_1689 or CBF_1690 or CBF_1692 or CBF_1693 or CBF_2145 or CBF_3314 or CBF_3346 | -
L-glutamate 1-carboxy-lyase (4-aminobutanoate-forming) | H(+) + L-glutamate <-> CO(2) + 4-aminobutanoate | intracellular | 4.1.1.15, 4.1.1.19 | CBF_1964 | -
(3R)-3-Hydroxybutanoyl-CoA hydro-lyase | H2O + crotonoyl-CoA(4-) <-> (R)-3-hydroxybutanoyl-CoA(4-) | intracellular | 1.1.1.36, 4.2.1.55 | CBF_3333 | -

Subsystem: Butanoate metabolism